AGORA 1.03 Enterococcus avium ATCC 14025: Butanoate metabolism
Organism: Enterococcus avium ATCC 14025
3 reactions and 4 genes.

1. acetolactate decarboxylase, EC 4.1.1.5
   (S)-2-Acetolactate + H+ -> (R)-Acetoin + CO2  (cytosol)
   Genes: g.29873.CDS.2371

2. acetoin dehydrogenase complex
   (R)-Acetoin + CoA + NAD+ <-> acetaldehyde + Acetyl-CoA + H+ + NADH  (cytosol)
   Genes: unknown gene and g.29873.CDS.678 and g.29873.CDS.566 and unknown gene

3. Butyrate kinase, reversible, EC 2.7.2.7
   ATP + butyrate <-> ADP + Butanoyl phosphate  (cytosol)
   Genes: g.29873.CDS.953